EMBL GEMs Polyangium brachysporum DSM 7029: Aromatic Compound degradation
Organism: Polyangium brachysporum DSM 7029
4 reactions and 4 genes.
The model file names no subsystems; reactions are grouped by the subsystem or pathway that their identifiers have in BiGG, VMH, KEGG or MetaCyc, so a group may be only a fragment of its pathway.

1. Benzoate CoA ligase, EC 6.2.1.25
   ATP + CoA + 4 H+ + Benzoate → AMP + Diphosphate + Benzoyl-CoA  (cytosol)
   Genes: WP_083438467.1

2. Benzoylsuccinyl-CoA thiolase
   CoA + 4 H+ + O-Succinylbenzoyl-CoA ⇌ Succinyl-CoA + Benzoyl-CoA  (cytosol)

3. 4-hydroxybenzoate--coenzyme A ligase, EC 6.2.1.27
   4-Hydroxybenzoate + ATP + CoA → AMP + Diphosphate + 4 hydroxybenoyl CoA  (cytosol)
   Genes: WP_083438467.1

4. 4-hydroxybenzoylCoA reducatse
   6 H+ + 4 hydroxybenoyl CoA + Ferredoxin (reduced form 4:2) → H2O + Benzoyl-CoA + Ferredoxin (oxidized form 4:2)  (cytosol)
   Genes: WP_047196861.1 and WP_047196925.1 and WP_083438591.1

Genes: WP_047196861.1, WP_047196925.1, WP_083438591.1, WP_083438467.1